Metabolic pathways - Bacillus pumilus MTCC B6033 (part 1 of 7)
KEGG pathway bpum01100
Organism: Bacillus pumilus MTCC B6033 (Prokaryotes > Bacteria > Bacilli > Bacillus)
Derived from the reference map by orthology, which does not show that the pathway is active here.
Only part of this genome's gene assignments is listed here.
Class: Pathway map

Fatty acid biosynthesis, elongation (module M00083, complete in this genome)
1) Acetyl-[acyl-carrier protein] + Malonyl-[acyl-carrier protein] <=> Acetoacetyl-[acp]. Acetyl-[acyl-carrier protein] + Malonyl-[acyl-carrier protein] <=> Acetoacetyl-[acp] + CO2 + Acyl-carrier protein (R04355, EC 2.3.1.179). Catalysed by 3-oxoacyl-[acyl-carrier-protein] synthase II: BW16_06045.
2) Acetoacetyl-[acp] <=> (3R)-3-Hydroxybutanoyl-[acyl-carrier protein]. (3R)-3-Hydroxybutanoyl-[acyl-carrier protein] + NADP+ <=> Acetoacetyl-[acp] + NADPH + H+ (R04533, EC 1.1.1.100). Catalysed by 3-oxoacyl-[acyl-carrier protein] reductase: BW16_06690, BW16_06695, BW16_07235, BW16_08315, fabG (BW16_13880), BW16_16030.
3) (3R)-3-Hydroxybutanoyl-[acyl-carrier protein] <=> But-2-enoyl-[acyl-carrier protein]. (3R)-3-Hydroxybutanoyl-[acyl-carrier protein] <=> But-2-enoyl-[acyl-carrier protein] + H2O (R04428, EC 4.2.1.59). Catalysed by 3-hydroxyacyl-[acyl-carrier-protein] dehydratase: BW16_17510.
4) But-2-enoyl-[acyl-carrier protein] <=> Butyryl-[acp]. Butyryl-[acp] + NAD+ <=> But-2-enoyl-[acyl-carrier protein] + NADH + H+ (R04429, EC 1.3.1.9). Catalysed by enoyl-[acyl-carrier protein] reductase I: BW16_06245. Alternatively: Butyryl-[acp] + NADP+ <=> But-2-enoyl-[acyl-carrier protein] + NADPH + H+ (R04430, EC 1.3.1.10, 1.3.1.104). Catalysed by enoyl-[acyl-carrier protein] reductase I: BW16_06245; enoyl-[acyl-carrier protein] reductase III: BW16_04360.
5) Butyryl-[acp] + Malonyl-[acyl-carrier protein] <=> 3-Oxohexanoyl-[acp]. Butyryl-[acp] + Malonyl-[acyl-carrier protein] <=> 3-Oxohexanoyl-[acp] + CO2 + Acyl-carrier protein (R04952, EC 2.3.1.179). Catalysed by 3-oxoacyl-[acyl-carrier-protein] synthase II: BW16_06045.
6) 3-Oxohexanoyl-[acp] <=> (3R)-3-Hydroxyhexanoyl-[acyl-carrier protein]. (3R)-3-Hydroxyhexanoyl-[acyl-carrier protein] + NADP+ <=> 3-Oxohexanoyl-[acp] + NADPH + H+ (R04953, EC 1.1.1.100). Catalysed by 3-oxoacyl-[acyl-carrier protein] reductase: BW16_06690, BW16_06695, BW16_07235, BW16_08315, fabG, BW16_16030.
7) (3R)-3-Hydroxyhexanoyl-[acyl-carrier protein] <=> trans-Hex-2-enoyl-[acp]. (3R)-3-Hydroxyhexanoyl-[acyl-carrier protein] <=> trans-Hex-2-enoyl-[acp] + H2O (R04954, EC 4.2.1.59). Catalysed by 3-hydroxyacyl-[acyl-carrier-protein] dehydratase: BW16_17510.
8) trans-Hex-2-enoyl-[acp] <=> Hexanoyl-[acp]. Hexanoyl-[acp] + NAD+ <=> trans-Hex-2-enoyl-[acp] + NADH + H+ (R04955, EC 1.3.1.9). Catalysed by enoyl-[acyl-carrier protein] reductase I: BW16_06245. Alternatively: Hexanoyl-[acp] + NADP+ <=> trans-Hex-2-enoyl-[acp] + NADPH + H+ (R04956, EC 1.3.1.10, 1.3.1.104). Catalysed by enoyl-[acyl-carrier protein] reductase I: BW16_06245; enoyl-[acyl-carrier protein] reductase III: BW16_04360.
9) Hexanoyl-[acp] + Malonyl-[acyl-carrier protein] <=> 3-Oxooctanoyl-[acp]. Hexanoyl-[acp] + Malonyl-[acyl-carrier protein] <=> 3-Oxooctanoyl-[acp] + CO2 + Acyl-carrier protein (R04957, EC 2.3.1.179). Catalysed by 3-oxoacyl-[acyl-carrier-protein] synthase II: BW16_06045.
10) 3-Oxooctanoyl-[acp] <=> (3R)-3-Hydroxyoctanoyl-[acyl-carrier protein]. (3R)-3-Hydroxyoctanoyl-[acyl-carrier protein] + NADP+ <=> 3-Oxooctanoyl-[acp] + NADPH + H+ (R04536, EC 1.1.1.100). Catalysed by 3-oxoacyl-[acyl-carrier protein] reductase: BW16_06690, BW16_06695, BW16_07235, BW16_08315, fabG, BW16_16030.
11) (3R)-3-Hydroxyoctanoyl-[acyl-carrier protein] <=> trans-Oct-2-enoyl-[acp]. (3R)-3-Hydroxyoctanoyl-[acyl-carrier protein] <=> trans-Oct-2-enoyl-[acp] + H2O (R04537, EC 4.2.1.59). Catalysed by 3-hydroxyacyl-[acyl-carrier-protein] dehydratase: BW16_17510.
12) trans-Oct-2-enoyl-[acp] <=> Octanoyl-[acp]. Octanoyl-[acp] + NAD+ <=> trans-Oct-2-enoyl-[acp] + NADH + H+ (R04958, EC 1.3.1.9). Catalysed by enoyl-[acyl-carrier protein] reductase I: BW16_06245. Alternatively: Octanoyl-[acp] + NADP+ <=> trans-Oct-2-enoyl-[acp] + NADPH + H+ (R04959, EC 1.3.1.10, 1.3.1.104). Catalysed by enoyl-[acyl-carrier protein] reductase I: BW16_06245; enoyl-[acyl-carrier protein] reductase III: BW16_04360.
13) Octanoyl-[acp] + Malonyl-[acyl-carrier protein] <=> 3-Oxodecanoyl-[acp]. Octanoyl-[acp] + Malonyl-[acyl-carrier protein] <=> 3-Oxodecanoyl-[acp] + CO2 + Acyl-carrier protein (R04960, EC 2.3.1.179). Catalysed by 3-oxoacyl-[acyl-carrier-protein] synthase II: BW16_06045.
14) 3-Oxodecanoyl-[acp] <=> (3R)-3-Hydroxydecanoyl-[acyl-carrier protein]. (3R)-3-Hydroxydecanoyl-[acyl-carrier protein] + NADP+ <=> 3-Oxodecanoyl-[acp] + NADPH (R04534, EC 1.1.1.100). Catalysed by 3-oxoacyl-[acyl-carrier protein] reductase: BW16_06690, BW16_06695, BW16_07235, BW16_08315, fabG, BW16_16030.
15) (3R)-3-Hydroxydecanoyl-[acyl-carrier protein] <=> trans-Dec-2-enoyl-[acp]. (3R)-3-Hydroxydecanoyl-[acyl-carrier protein] <=> trans-Dec-2-enoyl-[acp] + H2O (R04535, EC 4.2.1.59). Catalysed by 3-hydroxyacyl-[acyl-carrier-protein] dehydratase: BW16_17510.
16) trans-Dec-2-enoyl-[acp] <=> Decanoyl-[acp]. Decanoyl-[acp] + NAD+ <=> trans-Dec-2-enoyl-[acp] + NADH + H+ (R04961, EC 1.3.1.9). Catalysed by enoyl-[acyl-carrier protein] reductase I: BW16_06245. Alternatively: Decanoyl-[acp] + NADP+ <=> trans-Dec-2-enoyl-[acp] + NADPH + H+ (R04962, EC 1.3.1.10, 1.3.1.104). Catalysed by enoyl-[acyl-carrier protein] reductase I: BW16_06245; enoyl-[acyl-carrier protein] reductase III: BW16_04360.
17) Decanoyl-[acp] + Malonyl-[acyl-carrier protein] <=> 3-Oxododecanoyl-[acp]. Decanoyl-[acp] + Malonyl-[acyl-carrier protein] <=> 3-Oxododecanoyl-[acp] + CO2 + Acyl-carrier protein (R04963, EC 2.3.1.179). Catalysed by 3-oxoacyl-[acyl-carrier-protein] synthase II: BW16_06045.
18) 3-Oxododecanoyl-[acp] <=> (3R)-3-Hydroxydodecanoyl-[acyl-carrier protein]. (3R)-3-Hydroxydodecanoyl-[acyl-carrier protein] + NADP+ <=> 3-Oxododecanoyl-[acp] + NADPH + H+ (R04964, EC 1.1.1.100). Catalysed by 3-oxoacyl-[acyl-carrier protein] reductase: BW16_06690, BW16_06695, BW16_07235, BW16_08315, fabG, BW16_16030.
19) (3R)-3-Hydroxydodecanoyl-[acyl-carrier protein] <=> trans-Dodec-2-enoyl-[acp]. (3R)-3-Hydroxydodecanoyl-[acyl-carrier protein] <=> trans-Dodec-2-enoyl-[acp] + H2O (R04965, EC 4.2.1.59). Catalysed by 3-hydroxyacyl-[acyl-carrier-protein] dehydratase: BW16_17510.
20) trans-Dodec-2-enoyl-[acp] <=> Dodecanoyl-[acyl-carrier protein]. Dodecanoyl-[acyl-carrier protein] + NAD+ <=> trans-Dodec-2-enoyl-[acp] + NADH + H+ (R04724, EC 1.3.1.9). Catalysed by enoyl-[acyl-carrier protein] reductase I: BW16_06245. Alternatively: Dodecanoyl-[acyl-carrier protein] + NADP+ <=> trans-Dodec-2-enoyl-[acp] + NADPH + H+ (R04725, EC 1.3.1.10, 1.3.1.104). Catalysed by enoyl-[acyl-carrier protein] reductase I: BW16_06245; enoyl-[acyl-carrier protein] reductase III: BW16_04360.
21) Dodecanoyl-[acyl-carrier protein] + Malonyl-[acyl-carrier protein] <=> 3-Oxotetradecanoyl-[acp]. Dodecanoyl-[acyl-carrier protein] + Malonyl-[acyl-carrier protein] <=> 3-Oxotetradecanoyl-[acp] + CO2 + Acyl-carrier protein (R04726, EC 2.3.1.179). Catalysed by 3-oxoacyl-[acyl-carrier-protein] synthase II: BW16_06045.
22) 3-Oxotetradecanoyl-[acp] <=> (3R)-3-Hydroxytetradecanoyl-[acyl-carrier protein]. (3R)-3-Hydroxytetradecanoyl-[acyl-carrier protein] + NADP+ <=> 3-Oxotetradecanoyl-[acp] + NADPH + H+ (R04566, EC 1.1.1.100). Catalysed by 3-oxoacyl-[acyl-carrier protein] reductase: BW16_06690, BW16_06695, BW16_07235, BW16_08315, fabG, BW16_16030.
23) (3R)-3-Hydroxytetradecanoyl-[acyl-carrier protein] <=> trans-Tetradec-2-enoyl-[acp]. (3R)-3-Hydroxytetradecanoyl-[acyl-carrier protein] <=> trans-Tetradec-2-enoyl-[acp] + H2O (R04568, EC 4.2.1.59). Catalysed by 3-hydroxyacyl-[acyl-carrier-protein] dehydratase: BW16_17510.
24) trans-Tetradec-2-enoyl-[acp] <=> Tetradecanoyl-[acp]. Tetradecanoyl-[acp] + NAD+ <=> trans-Tetradec-2-enoyl-[acp] + NADH + H+ (R04966, EC 1.3.1.9). Catalysed by enoyl-[acyl-carrier protein] reductase I: BW16_06245. Alternatively: Tetradecanoyl-[acp] + NADP+ <=> trans-Tetradec-2-enoyl-[acp] + NADPH + H+ (R04967, EC 1.3.1.10, 1.3.1.104). Catalysed by enoyl-[acyl-carrier protein] reductase I: BW16_06245; enoyl-[acyl-carrier protein] reductase III: BW16_04360.
25) Tetradecanoyl-[acp] + Malonyl-[acyl-carrier protein] <=> 3-Oxohexadecanoyl-[acp]. Tetradecanoyl-[acp] + Malonyl-[acyl-carrier protein] <=> 3-Oxohexadecanoyl-[acp] + CO2 + Acyl-carrier protein (R04968, EC 2.3.1.179). Catalysed by 3-oxoacyl-[acyl-carrier-protein] synthase II: BW16_06045.
26) 3-Oxohexadecanoyl-[acp] <=> (3R)-3-Hydroxypalmitoyl-[acyl-carrier protein]. (3R)-3-Hydroxypalmitoyl-[acyl-carrier protein] + NADP+ <=> 3-Oxohexadecanoyl-[acp] + NADPH + H+ (R04543, EC 1.1.1.100). Catalysed by 3-oxoacyl-[acyl-carrier protein] reductase: BW16_06690, BW16_06695, BW16_07235, BW16_08315, fabG, BW16_16030.
27) (3R)-3-Hydroxypalmitoyl-[acyl-carrier protein] <=> trans-Hexadec-2-enoyl-[acp]. (3R)-3-Hydroxypalmitoyl-[acyl-carrier protein] <=> trans-Hexadec-2-enoyl-[acp] + H2O (R04544, EC 4.2.1.59). Catalysed by 3-hydroxyacyl-[acyl-carrier-protein] dehydratase: BW16_17510.
28) trans-Hexadec-2-enoyl-[acp] <=> Hexadecanoyl-[acp]. Hexadecanoyl-[acp] + NAD+ <=> trans-Hexadec-2-enoyl-[acp] + NADH + H+ (R04969, EC 1.3.1.9). Catalysed by enoyl-[acyl-carrier protein] reductase I: BW16_06245. Alternatively: Hexadecanoyl-[acp] + NADP+ <=> trans-Hexadec-2-enoyl-[acp] + NADPH + H+ (R04970, EC 1.3.1.10, 1.3.1.104). Catalysed by enoyl-[acyl-carrier protein] reductase I: BW16_06245; enoyl-[acyl-carrier protein] reductase III: BW16_04360.

Tetrahydrofolate biosynthesis, GTP => THF (module M00126, complete in this genome)
1) GTP <=> Formamidopyrimidine nucleoside triphosphate. GTP + H2O <=> Formamidopyrimidine nucleoside triphosphate (R00428, EC 3.5.4.16). Catalysed by GTP cyclohydrolase IA: BW16_10955; GTP cyclohydrolase IB: BW16_03670.
2) Formamidopyrimidine nucleoside triphosphate <=> 2,5-Diaminopyrimidine nucleoside triphosphate. Formamidopyrimidine nucleoside triphosphate + H2O <=> 2,5-Diaminopyrimidine nucleoside triphosphate + Formate (R05046, EC 3.5.4.16). Catalysed by GTP cyclohydrolase IA: BW16_10955; GTP cyclohydrolase IB: BW16_03670.
3) 2,5-Diaminopyrimidine nucleoside triphosphate <=> 2,5-Diamino-6-(5'-triphosphoryl-3',4'-trihydroxy-2'-oxopentyl)-amino-4-oxopyrimidine (R05048, EC 3.5.4.16). Catalysed by GTP cyclohydrolase IA: BW16_10955; GTP cyclohydrolase IB: BW16_03670.
4) 2,5-Diamino-6-(5'-triphosphoryl-3',4'-trihydroxy-2'-oxopentyl)-amino-4-oxopyrimidine <=> 7,8-Dihydroneopterin 3'-triphosphate. 7,8-Dihydroneopterin 3'-triphosphate + H2O <=> 2,5-Diamino-6-(5'-triphosphoryl-3',4'-trihydroxy-2'-oxopentyl)-amino-4-oxopyrimidine (R04639, EC 3.5.4.16). Catalysed by GTP cyclohydrolase IA: BW16_10955; GTP cyclohydrolase IB: BW16_03670.
5) 7,8-Dihydroneopterin 3'-triphosphate <=> Dihydroneopterin phosphate. Reaction R04638.
6) Dihydroneopterin phosphate <=> 7,8-Dihydroneopterin. Reaction R04621.
- Alternative to steps 5-6: 7,8-Dihydroneopterin 3'-triphosphate <=> 7,8-Dihydroneopterin. 7,8-Dihydroneopterin 3'-triphosphate + 3 H2O <=> 7,8-Dihydroneopterin + 3 Orthophosphate (R04620, EC 3.1.3.1). Catalysed by alkaline phosphatase: BW16_04865.
7) 7,8-Dihydroneopterin <=> 6-(Hydroxymethyl)-7,8-dihydropterin. 7,8-Dihydroneopterin <=> Glycolaldehyde + 6-(Hydroxymethyl)-7,8-dihydropterin (R03504, EC 4.1.2.25). Catalysed by 7,8-dihydroneopterin aldolase/epimerase/oxygenase: BW16_00470.
8) 6-(Hydroxymethyl)-7,8-dihydropterin <=> 6-Hydroxymethyl-7,8-dihydropterin diphosphate. ATP + 6-(Hydroxymethyl)-7,8-dihydropterin <=> AMP + 6-Hydroxymethyl-7,8-dihydropterin diphosphate (R03503, EC 2.7.6.3). Catalysed by 2-amino-4-hydroxy-6-hydroxymethyldihydropteridine diphosphokinase: BW16_00475.
9) From the product of step 7: 6-(Hydroxymethyl)-7,8-dihydropterin <=> Dihydropteroate. 6-(Hydroxymethyl)-7,8-dihydropterin + 4-Aminobenzoate <=> Dihydropteroate + H2O (R03066, EC 2.5.1.15). Catalysed by dihydropteroate synthase: BW16_00465.
10) From the product of step 8: 6-Hydroxymethyl-7,8-dihydropterin diphosphate <=> Dihydropteroate. 6-Hydroxymethyl-7,8-dihydropterin diphosphate + 4-Aminobenzoate <=> Diphosphate + Dihydropteroate (R03067, EC 2.5.1.15). Catalysed by dihydropteroate synthase: BW16_00465.
11) Dihydropteroate <=> Dihydrofolate. ATP + Dihydropteroate + L-Glutamate <=> ADP + Orthophosphate + Dihydrofolate (R02237, EC 6.3.2.12, 6.3.2.17). Catalysed by dihydrofolate synthase / folylpolyglutamate synthase: BW16_13250.
12) Dihydrofolate <=> Tetrahydrofolate. Tetrahydrofolate + NAD+ <=> Dihydrofolate + NADH + H+ (R00936, EC 1.5.1.3). Catalysed by dihydrofolate reductase: BW16_10485. Alternatively: Tetrahydrofolate + NADP+ <=> Dihydrofolate + NADPH + H+ (R00939, EC 1.5.1.3). Catalysed by dihydrofolate reductase: BW16_10485.

Valine/isoleucine biosynthesis, pyruvate => valine / 2-oxobutanoate => isoleucine (module M00019, complete in this genome)
1) Pyruvate <=> (S)-2-Acetolactate. (S)-2-Acetolactate + CO2 <=> 2 Pyruvate (R00226, EC 2.2.1.6). Catalysed by acetolactate synthase I/II/III large subunit: BW16_01830, BW16_13370, BW16_17440; acetolactate synthase I/III small subunit: BW16_13365.
2) (S)-2-Acetolactate <=> 3-Hydroxy-3-methyl-2-oxobutanoic acid (R05071, EC 1.1.1.86). Catalysed by ketol-acid reductoisomerase: BW16_13360.
3) 3-Hydroxy-3-methyl-2-oxobutanoic acid => (R)-2,3-Dihydroxy-3-methylbutanoate. (R)-2,3-Dihydroxy-3-methylbutanoate + NADP+ <=> 3-Hydroxy-3-methyl-2-oxobutanoic acid + NADPH + H+ (R04440, EC 1.1.1.86). Catalysed by ketol-acid reductoisomerase: BW16_13360.
- Alternative to steps 2-3: (S)-2-Acetolactate => (R)-2,3-Dihydroxy-3-methylbutanoate. (R)-2,3-Dihydroxy-3-methylbutanoate + NADP+ <=> (S)-2-Acetolactate + NADPH + H+ (R04439, EC 1.1.1.86). Catalysed by ketol-acid reductoisomerase: BW16_13360.
4) (R)-2,3-Dihydroxy-3-methylbutanoate <=> 3-Methyl-2-oxobutanoic acid. (R)-2,3-Dihydroxy-3-methylbutanoate <=> 3-Methyl-2-oxobutanoic acid + H2O (R04441, EC 4.2.1.9). Catalysed by dihydroxy-acid dehydratase: BW16_10520.
5) 3-Methyl-2-oxobutanoic acid <=> L-Valine. L-Valine + 2-Oxoglutarate <=> 3-Methyl-2-oxobutanoic acid + L-Glutamate (R01214, EC 2.6.1.42). Catalysed by branched-chain amino acid aminotransferase: BW16_13375, BW16_18550.
6) New starting compound: 2-Oxobutanoate <=> (S)-2-Aceto-2-hydroxybutanoate. Pyruvate + 2-Oxobutanoate <=> (S)-2-Aceto-2-hydroxybutanoate + CO2 (R08648, EC 2.2.1.6). Catalysed by acetolactate synthase I/II/III large subunit: BW16_01830, BW16_13370, BW16_17440; acetolactate synthase I/III small subunit: BW16_13365.
7) (S)-2-Aceto-2-hydroxybutanoate <=> (R)-3-Hydroxy-3-methyl-2-oxopentanoate (R05069, EC 1.1.1.86). Catalysed by ketol-acid reductoisomerase: BW16_13360.
8) (R)-3-Hydroxy-3-methyl-2-oxopentanoate => (R)-2,3-Dihydroxy-3-methylpentanoate. (R)-2,3-Dihydroxy-3-methylpentanoate + NADP+ <=> (R)-3-Hydroxy-3-methyl-2-oxopentanoate + NADPH + H+ (R05068, EC 1.1.1.86). Catalysed by ketol-acid reductoisomerase: BW16_13360.
9) (R)-2,3-Dihydroxy-3-methylpentanoate <=> (S)-3-Methyl-2-oxopentanoic acid. (R)-2,3-Dihydroxy-3-methylpentanoate <=> (S)-3-Methyl-2-oxopentanoic acid + H2O (R05070, EC 4.2.1.9). Catalysed by dihydroxy-acid dehydratase: BW16_10520.
10) (S)-3-Methyl-2-oxopentanoic acid <=> L-Isoleucine. L-Isoleucine + 2-Oxoglutarate <=> (S)-3-Methyl-2-oxopentanoic acid + L-Glutamate (R02199, EC 2.6.1.42). Catalysed by branched-chain amino acid aminotransferase: BW16_13375, BW16_18550.

De novo purine biosynthesis, PRPP + glutamine => IMP (module M00048, complete in this genome)
1) 5-Phospho-alpha-D-ribose 1-diphosphate + L-Glutamine <=> 5-Phosphoribosylamine. 5-Phosphoribosylamine + Diphosphate + L-Glutamate <=> L-Glutamine + 5-Phospho-alpha-D-ribose 1-diphosphate + H2O (R01072, EC 2.4.2.14). Catalysed by amidophosphoribosyltransferase: BW16_03335.
2) 5-Phosphoribosylamine <=> 5'-Phosphoribosylglycinamide. ATP + 5-Phosphoribosylamine + Glycine <=> ADP + Orthophosphate + 5'-Phosphoribosylglycinamide (R04144, EC 6.3.4.13). Catalysed by phosphoribosylamine---glycine ligase: BW16_03355.
3) 5'-Phosphoribosylglycinamide <=> 5'-Phosphoribosyl-N-formylglycinamide. 10-Formyltetrahydrofolate + 5'-Phosphoribosylglycinamide <=> Tetrahydrofolate + 5'-Phosphoribosyl-N-formylglycinamide (R04325, EC 2.1.2.2). Catalysed by phosphoribosylglycinamide formyltransferase 1: BW16_03345.
4) 5'-Phosphoribosyl-N-formylglycinamide <=> 2-(Formamido)-N1-(5'-phosphoribosyl)acetamidine. ATP + 5'-Phosphoribosyl-N-formylglycinamide + L-Glutamine + H2O <=> ADP + Orthophosphate + 2-(Formamido)-N1-(5'-phosphoribosyl)acetamidine + L-Glutamate (R04463, EC 6.3.5.3). Catalysed by phosphoribosylformylglycinamidine synthase subunit PurS: BW16_03320; phosphoribosylformylglycinamidine synthase subunit PurQ / glutaminase: BW16_03325; phosphoribosylformylglycinamidine synthase subunit PurL: BW16_03330.
5) 2-(Formamido)-N1-(5'-phosphoribosyl)acetamidine <=> Aminoimidazole ribotide. ATP + 2-(Formamido)-N1-(5'-phosphoribosyl)acetamidine <=> ADP + Orthophosphate + Aminoimidazole ribotide (R04208, EC 6.3.3.1). Catalysed by phosphoribosylformylglycinamidine cyclo-ligase: BW16_03340.
6) Aminoimidazole ribotide <=> 5-Carboxyamino-1-(5-phospho-D-ribosyl)imidazole. ATP + Aminoimidazole ribotide + HCO3- <=> ADP + Orthophosphate + 5-Carboxyamino-1-(5-phospho-D-ribosyl)imidazole (R07404, EC 6.3.4.18). Catalysed by 5-(carboxyamino)imidazole ribonucleotide synthase: BW16_03305.
7) 5-Carboxyamino-1-(5-phospho-D-ribosyl)imidazole <=> 1-(5-Phospho-D-ribosyl)-5-amino-4-imidazolecarboxylate (R07405, EC 5.4.99.18). Catalysed by 5-(carboxyamino)imidazole ribonucleotide mutase: BW16_03300.
8) 1-(5-Phospho-D-ribosyl)-5-amino-4-imidazolecarboxylate <=> 1-(5'-Phosphoribosyl)-5-amino-4-(N-succinocarboxamide)-imidazole. ATP + 1-(5-Phospho-D-ribosyl)-5-amino-4-imidazolecarboxylate + L-Aspartate <=> ADP + Orthophosphate + 1-(5'-Phosphoribosyl)-5-amino-4-(N-succinocarboxamide)-imidazole (R04591, EC 6.3.2.6). Catalysed by phosphoribosylaminoimidazole-succinocarboxamide synthase: BW16_03315.
9) 1-(5'-Phosphoribosyl)-5-amino-4-(N-succinocarboxamide)-imidazole <=> 1-(5'-Phosphoribosyl)-5-amino-4-imidazolecarboxamide. 1-(5'-Phosphoribosyl)-5-amino-4-(N-succinocarboxamide)-imidazole <=> Fumarate + 1-(5'-Phosphoribosyl)-5-amino-4-imidazolecarboxamide (R04559, EC 4.3.2.2). Catalysed by adenylosuccinate lyase: BW16_03310.
10) 1-(5'-Phosphoribosyl)-5-amino-4-imidazolecarboxamide <=> 1-(5'-Phosphoribosyl)-5-formamido-4-imidazolecarboxamide. 10-Formyltetrahydrofolate + 1-(5'-Phosphoribosyl)-5-amino-4-imidazolecarboxamide <=> Tetrahydrofolate + 1-(5'-Phosphoribosyl)-5-formamido-4-imidazolecarboxamide (R04560, EC 2.1.2.3). Catalysed by phosphoribosylaminoimidazolecarboxamide formyltransferase / IMP cyclohydrolase: purH (BW16_03350).
11) 1-(5'-Phosphoribosyl)-5-formamido-4-imidazolecarboxamide <=> IMP. IMP + H2O <=> 1-(5'-Phosphoribosyl)-5-formamido-4-imidazolecarboxamide (R01127, EC 3.5.4.10). Catalysed by phosphoribosylaminoimidazolecarboxamide formyltransferase / IMP cyclohydrolase: purH.

Histidine biosynthesis, PRPP => histidine (module M00026, complete in this genome)
1) 5-Phospho-alpha-D-ribose 1-diphosphate <=> 1-(5-Phospho-D-ribosyl)-ATP. 1-(5-Phospho-D-ribosyl)-ATP + Diphosphate <=> ATP + 5-Phospho-alpha-D-ribose 1-diphosphate (R01071, EC 2.4.2.17). Catalysed by ATP phosphoribosyltransferase: BW16_16760; ATP phosphoribosyltransferase regulatory subunit: BW16_16765.
2) 1-(5-Phospho-D-ribosyl)-ATP <=> Phosphoribosyl-AMP. 1-(5-Phospho-D-ribosyl)-ATP + H2O <=> Phosphoribosyl-AMP + Diphosphate (R04035, EC 3.6.1.31). Catalysed by phosphoribosyl-AMP cyclohydrolase / phosphoribosyl-ATP pyrophosphohydrolase: BW16_16730.
3) Phosphoribosyl-AMP <=> 5-(5-Phospho-D-ribosylaminoformimino)-1-(5-phosphoribosyl)-imidazole-4-carboxamide. Phosphoribosyl-AMP + H2O <=> 5-(5-Phospho-D-ribosylaminoformimino)-1-(5-phosphoribosyl)-imidazole-4-carboxamide (R04037, EC 3.5.4.19). Catalysed by phosphoribosyl-AMP cyclohydrolase / phosphoribosyl-ATP pyrophosphohydrolase: BW16_16730.
4) 5-(5-Phospho-D-ribosylaminoformimino)-1-(5-phosphoribosyl)-imidazole-4-carboxamide <=> N-(5'-Phospho-D-1'-ribulosylformimino)-5-amino-1-(5''-phospho-D-ribosyl)-4-imidazolecarboxamide (R04640, EC 5.3.1.16). Catalysed by phosphoribosylformimino-5-aminoimidazole carboxamide ribotide isomerase: BW16_16740.
5) N-(5'-Phospho-D-1'-ribulosylformimino)-5-amino-1-(5''-phospho-D-ribosyl)-4-imidazolecarboxamide <=> D-erythro-1-(Imidazol-4-yl)glycerol 3-phosphate. N-(5'-Phospho-D-1'-ribulosylformimino)-5-amino-1-(5''-phospho-D-ribosyl)-4-imidazolecarboxamide + L-Glutamine <=> D-erythro-1-(Imidazol-4-yl)glycerol 3-phosphate + 1-(5'-Phosphoribosyl)-5-amino-4-imidazolecarboxamide + L-Glutamate (R04558, EC 4.3.2.10). Catalysed by imidazole glycerol-phosphate synthase subunit HisF: BW16_16735; imidazole glycerol-phosphate synthase subunit HisH: hisH (BW16_16745).
6) D-erythro-1-(Imidazol-4-yl)glycerol 3-phosphate <=> 3-(Imidazol-4-yl)-2-oxopropyl phosphate. D-erythro-1-(Imidazol-4-yl)glycerol 3-phosphate <=> 3-(Imidazol-4-yl)-2-oxopropyl phosphate + H2O (R03457, EC 4.2.1.19). Catalysed by imidazoleglycerol-phosphate dehydratase: BW16_16750.
7) 3-(Imidazol-4-yl)-2-oxopropyl phosphate <=> L-Histidinol phosphate. L-Histidinol phosphate + 2-Oxoglutarate <=> 3-(Imidazol-4-yl)-2-oxopropyl phosphate + L-Glutamate (R03243, EC 2.6.1.9). Catalysed by histidinol-phosphate aminotransferase: BW16_10875.
8) L-Histidinol phosphate <=> L-Histidinol. L-Histidinol phosphate + H2O <=> L-Histidinol + Orthophosphate (R03013, EC 3.1.3.15). Catalysed by histidinol-phosphatase (PHP family): BW16_14065.
9) L-Histidinol <=> L-Histidinal. L-Histidinol + NAD+ <=> L-Histidinal + NADH + H+ (R03012, EC 1.1.1.23). Catalysed by histidinol dehydrogenase: BW16_16755.
10) L-Histidinal <=> L-Histidine. L-Histidinal + H2O + NAD+ <=> L-Histidine + NADH + H+ (R01163, EC 1.1.1.23). Catalysed by histidinol dehydrogenase: BW16_16755.

Methionine salvage pathway (module M00034, complete in this genome)
1) L-Methionine <=> S-Adenosyl-L-methionine. Orthophosphate + Diphosphate + S-Adenosyl-L-methionine <=> ATP + L-Methionine + H2O (R00177, EC 2.5.1.6). Catalysed by S-adenosylmethionine synthetase: BW16_14490.
2) S-Adenosyl-L-methionine <=> S-Adenosylmethioninamine. S-Adenosyl-L-methionine + H+ <=> S-Adenosylmethioninamine + CO2 (R00178, EC 4.1.1.50). Catalysed by S-adenosylmethionine decarboxylase: BW16_13740.
3) S-Adenosylmethioninamine <=> 5'-Methylthioadenosine. S-Adenosylmethioninamine + Putrescine <=> 5'-Methylthioadenosine + Spermidine (R01920, EC 2.5.1.16). Catalysed by spermidine synthase: BW16_17955.
4) 5'-Methylthioadenosine <=> 5-Methylthio-D-ribose. Reaction R01401.
5) 5-Methylthio-D-ribose <=> S-Methyl-5-thio-D-ribose 1-phosphate. ATP + 5-Methylthio-D-ribose <=> ADP + S-Methyl-5-thio-D-ribose 1-phosphate (R04143, EC 2.7.1.100). Catalysed by 5-methylthioribose kinase: mtnK (BW16_07055).
- Alternative to steps 4-5: 5'-Methylthioadenosine <=> S-Methyl-5-thio-D-ribose 1-phosphate. 5'-Methylthioadenosine + Orthophosphate <=> Adenine + S-Methyl-5-thio-D-ribose 1-phosphate (R01402, EC 2.4.2.28). Catalysed by purine-nucleoside/S-methyl-5'-thioadenosine phosphorylase / adenosine deaminase: BW16_08035.
6) S-Methyl-5-thio-D-ribose 1-phosphate <=> S-Methyl-5-thio-D-ribulose 1-phosphate (R04420, EC 5.3.1.23). Catalysed by methylthioribose-1-phosphate isomerase: mtnA (BW16_07050).
7) S-Methyl-5-thio-D-ribulose 1-phosphate <=> 2,3-Diketo-5-methylthiopentyl-1-phosphate. S-Methyl-5-thio-D-ribulose 1-phosphate <=> 2,3-Diketo-5-methylthiopentyl-1-phosphate + H2O (R07392, EC 4.2.1.109). Catalysed by methylthioribulose-1-phosphate dehydratase: mtnB (BW16_07075).
8) 2,3-Diketo-5-methylthiopentyl-1-phosphate <=> 2-Hydroxy-3-keto-5-methylthiopentenyl-1-phosphate (R07393, EC 5.3.2.5). Catalysed by 2,3-diketo-5-methylthiopentyl-1-phosphate enolase: mtnW (BW16_07065).
9) 2-Hydroxy-3-keto-5-methylthiopentenyl-1-phosphate <=> 1,2-Dihydroxy-5-(methylthio)pent-1-en-3-one. 2-Hydroxy-3-keto-5-methylthiopentenyl-1-phosphate + H2O <=> 1,2-Dihydroxy-5-(methylthio)pent-1-en-3-one + Orthophosphate (R07394, EC 3.1.3.87). Catalysed by 2-hydroxy-3-keto-5-methylthiopentenyl-1-phosphate phosphatase: mtnX (BW16_07070).
10) 1,2-Dihydroxy-5-(methylthio)pent-1-en-3-one <=> 4-Methylthio-2-oxobutanoic acid. 1,2-Dihydroxy-5-(methylthio)pent-1-en-3-one + Oxygen <=> 4-Methylthio-2-oxobutanoic acid + Formate (R07364, EC 1.13.11.54). Catalysed by 1,2-dihydroxy-3-keto-5-methylthiopentene dioxygenase: BW16_07080.
11) 4-Methylthio-2-oxobutanoic acid => L-Methionine. L-Glutamine + 4-Methylthio-2-oxobutanoic acid <=> 2-Oxoglutaramate + L-Methionine (R12507, EC 2.6.1.117). Catalysed by L-glutamine---4-(methylsulfanyl)-2-oxobutanoate aminotransferase: BW16_07060.

Lysine biosynthesis, acetyl-DAP pathway, aspartate => lysine (module M00525, complete in this genome)
1) L-Aspartate <=> 4-Phospho-L-aspartate. ATP + L-Aspartate <=> ADP + 4-Phospho-L-aspartate (R00480, EC 2.7.2.4). Catalysed by aspartate kinase: BW16_02145, BW16_08765, BW16_13545.
2) 4-Phospho-L-aspartate <=> L-Aspartate 4-semialdehyde. L-Aspartate 4-semialdehyde + Orthophosphate + NADP+ <=> 4-Phospho-L-aspartate + NADPH + H+ (R02291, EC 1.2.1.11). Catalysed by aspartate-semialdehyde dehydrogenase: BW16_08760.
3) L-Aspartate 4-semialdehyde <=> (2S,4S)-4-Hydroxy-2,3,4,5-tetrahydrodipicolinate. L-Aspartate 4-semialdehyde + Pyruvate <=> (2S,4S)-4-Hydroxy-2,3,4,5-tetrahydrodipicolinate + H2O (R10147, EC 4.3.3.7). Catalysed by 4-hydroxy-tetrahydrodipicolinate synthase: BW16_06370, BW16_08770, BW16_16065.
4) (2S,4S)-4-Hydroxy-2,3,4,5-tetrahydrodipicolinate <=> 2,3,4,5-Tetrahydrodipicolinate. 2,3,4,5-Tetrahydrodipicolinate + NAD+ + H2O <=> (2S,4S)-4-Hydroxy-2,3,4,5-tetrahydrodipicolinate + NADH + H+ (R04198, EC 1.17.1.8). Catalysed by 4-hydroxy-tetrahydrodipicolinate reductase: BW16_10810. Alternatively: 2,3,4,5-Tetrahydrodipicolinate + NADP+ + H2O <=> (2S,4S)-4-Hydroxy-2,3,4,5-tetrahydrodipicolinate + NADPH + H+ (R04199, EC 1.17.1.8). Catalysed by 4-hydroxy-tetrahydrodipicolinate reductase: BW16_10810.
5) 2,3,4,5-Tetrahydrodipicolinate <=> N-Acetyl-L-2-amino-6-oxopimelate. 2,3,4,5-Tetrahydrodipicolinate + Acetyl-CoA + H2O <=> N-Acetyl-L-2-amino-6-oxopimelate + CoA (R04364, EC 2.3.1.89). Catalysed by tetrahydrodipicolinate N-acetyltransferase: BW16_07390.
6) N-Acetyl-L-2-amino-6-oxopimelate <=> N6-Acetyl-LL-2,6-diaminoheptanedioate. N6-Acetyl-LL-2,6-diaminoheptanedioate + 2-Oxoglutarate <=> N-Acetyl-L-2-amino-6-oxopimelate + L-Glutamate (R04467, EC 2.6.1.-). Catalysed by aminotransferase: BW16_07260.
7) N6-Acetyl-LL-2,6-diaminoheptanedioate <=> LL-2,6-Diaminoheptanedioate. N6-Acetyl-LL-2,6-diaminoheptanedioate + H2O <=> Acetate + LL-2,6-Diaminoheptanedioate (R02733, EC 3.5.1.47). Catalysed by N-acetyldiaminopimelate deacetylase: BW16_07395.
8) LL-2,6-Diaminoheptanedioate <=> meso-2,6-Diaminoheptanedioate (R02735, EC 5.1.1.7). Catalysed by diaminopimelate epimerase: BW16_15565.
9) meso-2,6-Diaminoheptanedioate <=> L-Lysine. meso-2,6-Diaminoheptanedioate <=> L-Lysine + CO2 (R00451, EC 4.1.1.20). Catalysed by diaminopimelate decarboxylase: BW16_11245.

Gluconeogenesis, oxaloacetate => fructose-6P (module M00003, complete in this genome)
1) Oxaloacetate <=> Phosphoenolpyruvate. ATP + Oxaloacetate <=> ADP + Phosphoenolpyruvate + CO2 (R00341, EC 4.1.1.49). Catalysed by phosphoenolpyruvate carboxykinase (ATP): BW16_14495.
2) Phosphoenolpyruvate <=> 2-Phospho-D-glycerate. 2-Phospho-D-glycerate <=> Phosphoenolpyruvate + H2O (R00658, EC 4.2.1.11). Catalysed by enolase 1/2/3: eno (BW16_16405).
3) 2-Phospho-D-glycerate <=> 3-Phospho-D-glycerate (R01518, EC 5.4.2.11, 5.4.2.12). Catalysed by 2,3-bisphosphoglycerate-dependent phosphoglycerate mutase: BW16_04555; 2,3-bisphosphoglycerate-independent phosphoglycerate mutase: BW16_16410.
4) 3-Phospho-D-glycerate <=> 3-Phospho-D-glyceroyl phosphate. ATP + 3-Phospho-D-glycerate <=> ADP + 3-Phospho-D-glyceroyl phosphate (R01512, EC 2.7.2.3). Catalysed by phosphoglycerate kinase: pgk (BW16_16420).
5) 3-Phospho-D-glyceroyl phosphate <=> D-Glyceraldehyde 3-phosphate. D-Glyceraldehyde 3-phosphate + Orthophosphate + NAD+ <=> 3-Phospho-D-glyceroyl phosphate + NADH + H+ (R01061, EC 1.2.1.12, 1.2.1.59). Catalysed by glyceraldehyde 3-phosphate dehydrogenase (phosphorylating): BW16_16425; glyceraldehyde-3-phosphate dehydrogenase (NAD(P)+) (phosphorylating): BW16_13745. Alternatively: D-Glyceraldehyde 3-phosphate + Orthophosphate + NADP+ <=> 3-Phospho-D-glyceroyl phosphate + NADPH + H+ (R01063, EC 1.2.1.59). Catalysed by glyceraldehyde-3-phosphate dehydrogenase (NAD(P)+) (phosphorylating): BW16_13745.
6) D-Glyceraldehyde 3-phosphate <=> Glycerone phosphate (R01015, EC 5.3.1.1). Catalysed by triosephosphate isomerase (TIM): tpiA (BW16_16415).
7) Glycerone phosphate + D-Glyceraldehyde 3-phosphate <=> D-Fructose 1,6-bisphosphate. D-Fructose 1,6-bisphosphate <=> Glycerone phosphate + D-Glyceraldehyde 3-phosphate (R01068, EC 4.1.2.13). Catalysed by fructose-bisphosphate aldolase, class II: BW16_17830.
8) D-Fructose 1,6-bisphosphate <=> D-Fructose 6-phosphate. D-Fructose 1,6-bisphosphate + H2O <=> D-Fructose 6-phosphate + Orthophosphate (R00762, EC 3.1.3.11). Catalysed by fructose-1,6-bisphosphatase II: glpX (BW16_17815).

Menaquinone biosynthesis, chorismate (+ polyprenyl-PP) => menaquinol (module M00116, complete in this genome)
1) Chorismate <=> Isochorismate (R01717, EC 5.4.4.2). Catalysed by menaquinone-specific isochorismate synthase: BW16_14660.
2) Isochorismate <=> 2-Succinyl-5-enolpyruvyl-6-hydroxy-3-cyclohexene-1-carboxylate. Isochorismate + 2-Oxoglutarate <=> 2-Succinyl-5-enolpyruvyl-6-hydroxy-3-cyclohexene-1-carboxylate + CO2 (R08165, EC 2.2.1.9). Catalysed by 2-succinyl-5-enolpyruvyl-6-hydroxy-3-cyclohexene-1-carboxylate synthase: BW16_14655.
3) 2-Succinyl-5-enolpyruvyl-6-hydroxy-3-cyclohexene-1-carboxylate <=> (1R,6R)-6-Hydroxy-2-succinylcyclohexa-2,4-diene-1-carboxylate. 2-Succinyl-5-enolpyruvyl-6-hydroxy-3-cyclohexene-1-carboxylate <=> (1R,6R)-6-Hydroxy-2-succinylcyclohexa-2,4-diene-1-carboxylate + Pyruvate (R08166, EC 4.2.99.20). Catalysed by 2-succinyl-6-hydroxy-2,4-cyclohexadiene-1-carboxylate synthase: BW16_14650.
4) (1R,6R)-6-Hydroxy-2-succinylcyclohexa-2,4-diene-1-carboxylate <=> 2-Succinylbenzoate. 2-Succinylbenzoate + H2O <=> (1R,6R)-6-Hydroxy-2-succinylcyclohexa-2,4-diene-1-carboxylate (R04031, EC 4.2.1.113). Catalysed by o-succinylbenzoate synthase: BW16_14635.
